Cardiolipin Biosynthesis CL(a-13:0/i-21:0/i-22:0/a-21:0) (SMP0048445, PW049351)

Organism: Homo sapiens
Category: Disease

Steps
1. NADH + Dihydroxyacetone phosphate + Hydrogen Ion => NAD + Glycerol 3-phosphate; catalyst: Glycerol-3-phosphate dehydrogenase [NAD(+)], cytoplasmic (GPD1)
2. Anteisotridecanoyl-CoA + Glycerol 3-phosphate => Coenzyme A + LPA(a-13:0/0:0); catalyst: Glycerol-3-phosphate acyltransferase 1, mitochondrial (GPAM)
3. Isoheneicosanoyl-CoA + LPA(a-13:0/0:0) => Coenzyme A + PA(a-13:0/i-21:0); catalyst: 1-acyl-sn-glycerol-3-phosphate acyltransferase epsilon (AGPAT5)
4. Cytidine triphosphate + PA(a-13:0/i-21:0) => CDP-DG(a-13:0/i-21:0) + Pyrophosphate; catalyst: Phosphatidate cytidylyltransferase 2 (CDS2); EC 2.7.7.41
5. CDP-DG(a-13:0/i-21:0) + Glycerol 3-phosphate => Cytidine monophosphate + PGP(a-13:0/i-21:0); catalyst: CDP-diacylglycerol--glycerol-3-phosphate 3-phosphatidyltransferase, mitochondrial (PGS1); EC 2.7.8.5
6. PGP(a-13:0/i-21:0) + Water => PG(a-13:0/i-21:0) + Phosphate; catalyst: Phosphatidylglycerophosphatase and protein-tyrosine phosphatase 1 (PTPMT1)
7. PG(a-13:0/i-21:0) + CDP-DG(i-22:0/a-21:0) => Cytidine monophosphate + CL(a-13:0/i-21:0/i-22:0/a-21:0); catalyst: Cardiolipin synthase (CRLS1)

Linked pathways
Glycolysis via Dihydroxyacetone phosphate

Proteins
Phosphatidate cytidylyltransferase 2 (CDS2, O95674); Cardiolipin synthase (CRLS1, Q9UJA2); CDP-diacylglycerol--glycerol-3-phosphate 3-phosphatidyltransferase, mitochondrial (PGS1, Q32NB8); Glycerol-3-phosphate acyltransferase 1, mitochondrial (GPAM, Q9HCL2); Glycerol-3-phosphate dehydrogenase [NAD(+)], cytoplasmic (GPD1, P21695); Phosphatidylglycerophosphatase and protein-tyrosine phosphatase 1 (PTPMT1, Q8WUK0); 1-acyl-sn-glycerol-3-phosphate acyltransferase epsilon (AGPAT5, Q9NUQ2)

Metabolites
Anteisotridecanoyl-CoA; CDP-DG(a-13:0/i-21:0); CDP-DG(i-22:0/a-21:0); CL(a-13:0/i-21:0/i-22:0/a-21:0); Coenzyme A; Cytidine monophosphate; Cytidine triphosphate; Dihydroxyacetone phosphate; Glycerol 3-phosphate; Hydrogen Ion; Isoheneicosanoyl-CoA; LPA(a-13:0/0:0); NAD; NADH; PA(a-13:0/i-21:0); PG(a-13:0/i-21:0); PGP(a-13:0/i-21:0); Phosphate; Pyrophosphate; Water

Summary
Cardiolipin (CL) is an important component of the inner mitochondrial membrane where it constitutes about 20% of the total lipid composition. It is essential for the optimal function of numerous enzymes that are involved in mitochondrial energy metabolism. (Wikipedia) Cardiolipin biosynthesis occurs mainly in the mitochondria, but there also exists an alternative synthesis route for CDP-diacylglycerol that takes place in the endoplasmic reticulum. This second route may supplement this pathway. All membrane-localized enzymes are coloured dark green in the image. First, dihydroxyacetone phosphate (or glycerone phosphate) from glycolysis is used by the cytosolic enzyme glycerol-3-phosphate dehydrogenase [NAD(+)] to synthesize sn-glycerol 3-phosphate. Second, the mitochondrial outer membrane enzyme glycerol-3-phosphate acyltransferase esterifies an acyl-group to the sn-1 position of sn-glycerol 3-phosphate to form 1-acyl-sn-glycerol 3-phosphate (lysophosphatidic acid or LPA). Third, the enzyme 1-acyl-sn-glycerol-3-phosphate acyltransferase converts LPA into phosphatidic acid (PA or 1,2-diacyl-sn-glycerol 3-phosphate) by esterifying an acyl-group to the sn-2 position of the glycerol backbone. PA is then transferred to the inner mitochondrial membrane to continue cardiolipin synthesis. Fourth, magnesium-dependent phosphatidate cytidylyltransferase catalyzes the conversion of PA into CDP-diacylglycerol. Fifth, CDP-diacylglycerol--glycerol-3-phosphate 3-phosphatidyltransferase synthesizes phosphatidylglycerophosphate (PGP). Sixth, phosphatidylglycerophosphatase and protein-tyrosine phosphatase dephosphorylates PGP to form phosphatidylglycerol (PG). Last, cardiolipin synthase catalyzes the synthesis of cardiolipin by transferring a phosphatidyl group from a second CDP-diacylglycerol to PG. It requires a divalent metal cation cofactor. Newly synthesized cardiolipins undergo remodeling, a process carried out by the enzyme tafazzin. A mutated tafazzin gene disrupts this post-synthetic remodeling and causes Barth syndrome (BTHS), an X-linked human disease (PMID: 16973164). BTHS patients seem to lack acyl specificity and consequently, many potential cardiolipin species can exist (PMID: 16226238).

References
PMID 16678169, PMID 21173190, PMID 22409430, PMID 18238778, PMID 16460752, PMID 24549054, PMID 7772607, PMID 14702039, PMID 17974005